A KEGG organism pathway
Organism: Halomonas campaniensis (Prokaryotes > Bacteria > other Gammaproteobacteria > Halomonas)
Genes are placed on KEGG's reference pathway by orthology. The organism may not use every step.

Reaction sequence 1
1. D-Fructose 6-phosphate => D-Glucosamine 6-phosphate. L-Glutamine + D-Fructose 6-phosphate <=> L-Glutamate + D-Glucosamine 6-phosphate (R00768, EC 2.6.1.16). Catalysed by glutamine---fructose-6-phosphate transaminase (isomerizing): FF32_11235, FF32_18360.
2. D-Glucosamine 6-phosphate => alpha-D-Glucosamine 1-phosphate. alpha-D-Glucosamine 1-phosphate <=> D-Glucosamine 6-phosphate (R02060, EC 5.4.2.10). Catalysed by phosphoglucosamine mutase: glmM (FF32_07940), glmM (FF32_18350).
3. alpha-D-Glucosamine 1-phosphate => N-Acetyl-alpha-D-glucosamine 1-phosphate. Acetyl-CoA + alpha-D-Glucosamine 1-phosphate <=> CoA + N-Acetyl-alpha-D-glucosamine 1-phosphate (R05332, EC 2.3.1.157). Catalysed by bifunctional UDP-N-acetylglucosamine pyrophosphorylase / glucosamine-1-phosphate N-acetyltransferase: glmU (FF32_06055).
4. N-Acetyl-alpha-D-glucosamine 1-phosphate => UDP-N-acetyl-alpha-D-glucosamine. UTP + N-Acetyl-alpha-D-glucosamine 1-phosphate <=> Diphosphate + UDP-N-acetyl-alpha-D-glucosamine (R00416, EC 2.7.7.23). Catalysed by bifunctional UDP-N-acetylglucosamine pyrophosphorylase / glucosamine-1-phosphate N-acetyltransferase: glmU.
5. UDP-N-acetyl-alpha-D-glucosamine => UDP-N-acetyl-3-(1-carboxyvinyl)-D-glucosamine. Phosphoenolpyruvate + UDP-N-acetyl-alpha-D-glucosamine <=> UDP-N-acetyl-3-(1-carboxyvinyl)-D-glucosamine + Orthophosphate (R00660, EC 2.5.1.7). Catalysed by UDP-N-acetylglucosamine 1-carboxyvinyltransferase: FF32_17565.
6. UDP-N-acetyl-3-(1-carboxyvinyl)-D-glucosamine => UDP-N-acetylmuramate. UDP-N-acetylmuramate + NAD+ <=> UDP-N-acetyl-3-(1-carboxyvinyl)-D-glucosamine + NADH + H+ (R03191, EC 1.3.1.98). Catalysed by UDP-N-acetylmuramate dehydrogenase: FF32_17310. Alternatively: UDP-N-acetylmuramate + NADP+ <=> UDP-N-acetyl-3-(1-carboxyvinyl)-D-glucosamine + NADPH + H+ (R03192, EC 1.3.1.98). Catalysed by UDP-N-acetylmuramate dehydrogenase: FF32_17310.

Reaction sequence 2
1. Sedoheptulose 7-phosphate <=> D-glycero-beta-D-manno-Heptose 7-phosphate (R05645, EC 5.3.1.28). Catalysed by D-sedoheptulose 7-phosphate isomerase: FF32_17490.
2. D-glycero-beta-D-manno-Heptose 7-phosphate => D-glycero-beta-D-manno-Heptose 1,7-bisphosphate. ATP + D-glycero-beta-D-manno-Heptose 7-phosphate <=> ADP + D-glycero-beta-D-manno-Heptose 1,7-bisphosphate (R05646, EC 2.7.1.167). Catalysed by D-beta-D-heptose 7-phosphate kinase / D-beta-D-heptose 1-phosphate adenosyltransferase: FF32_06345.
3. D-glycero-beta-D-manno-Heptose 1,7-bisphosphate => D-glycero-beta-D-manno-Heptose 1-phosphate. D-glycero-beta-D-manno-Heptose 1,7-bisphosphate + H2O <=> D-glycero-beta-D-manno-Heptose 1-phosphate + Orthophosphate (R05647, EC 3.1.3.82). Catalysed by D-glycero-D-manno-heptose 1,7-bisphosphate phosphatase: FF32_06285.
4. D-glycero-beta-D-manno-Heptose 1-phosphate => ADP-D-glycero-beta-D-manno-heptose. ATP + D-glycero-beta-D-manno-Heptose 1-phosphate <=> Diphosphate + ADP-D-glycero-beta-D-manno-heptose (R05644, EC 2.7.7.70). Catalysed by D-beta-D-heptose 7-phosphate kinase / D-beta-D-heptose 1-phosphate adenosyltransferase: FF32_06345.
5. ADP-D-glycero-beta-D-manno-heptose <=> ADP-L-glycero-beta-D-manno-heptose (R05176, EC 5.1.3.20). Catalysed by ADP-L-glycero-D-manno-heptose 6-epimerase: FF32_06305.

Reaction sequence 3
1. D-Ribulose 5-phosphate => D-Arabinose 5-phosphate. D-Arabinose 5-phosphate <=> D-Ribulose 5-phosphate (R01530, EC 5.3.1.13). Catalysed by arabinose-5-phosphate isomerase: FF32_17600.
2. D-Arabinose 5-phosphate => 3-Deoxy-D-manno-octulosonate 8-phosphate. 3-Deoxy-D-manno-octulosonate 8-phosphate + Orthophosphate <=> Phosphoenolpyruvate + D-Arabinose 5-phosphate + H2O (R03254, EC 2.5.1.55). Catalysed by 2-dehydro-3-deoxyphosphooctonate aldolase (KDO 8-P synthase): FF32_09675.
3. 3-Deoxy-D-manno-octulosonate 8-phosphate => 3-Deoxy-D-manno-octulosonate. 3-Deoxy-D-manno-octulosonate 8-phosphate + H2O <=> 3-Deoxy-D-manno-octulosonate + Orthophosphate (R03350, EC 3.1.3.45). Catalysed by 3-deoxy-D-manno-octulosonate 8-phosphate phosphatase (KDO 8-P phosphatase): FF32_17605.
4. 3-Deoxy-D-manno-octulosonate => CMP-3-deoxy-D-manno-octulosonate. CTP + 3-Deoxy-D-manno-octulosonate <=> Diphosphate + CMP-3-deoxy-D-manno-octulosonate (R03351, EC 2.7.7.38). Catalysed by 3-deoxy-manno-octulosonate cytidylyltransferase (CMP-KDO synthetase): FF32_17320.

Reaction sequence 4
1. D-Glucose 1-phosphate => dTDP-glucose. dTTP + D-Glucose 1-phosphate <=> Diphosphate + dTDP-glucose (R02328, EC 2.7.7.24). Catalysed by glucose-1-phosphate thymidylyltransferase: FF32_03205, FF32_18480.
2. dTDP-glucose => dTDP-4-oxo-6-deoxy-D-glucose. dTDP-glucose <=> dTDP-4-oxo-6-deoxy-D-glucose + H2O (R06513, EC 4.2.1.46). Catalysed by dTDP-glucose 4,6-dehydratase: FF32_18495.
3. dTDP-4-oxo-6-deoxy-D-glucose <=> dTDP-4-dehydro-beta-L-rhamnose (R06514, EC 5.1.3.13). Catalysed by dTDP-4-dehydrorhamnose 3,5-epimerase: FF32_09725, FF32_18475.
4. dTDP-4-dehydro-beta-L-rhamnose => dTDP-L-rhamnose. dTDP-L-rhamnose + NADP+ <=> dTDP-4-dehydro-beta-L-rhamnose + NADPH + H+ (R02777, EC 1.1.1.133). Catalysed by dTDP-4-dehydrorhamnose reductase: FF32_06960, FF32_18485.

Reaction sequence 5
1. 1,6-Anhydro-N-acetyl-beta-muramate => N-Acetylmuramic acid 6-phosphate. ATP + 1,6-Anhydro-N-acetyl-beta-muramate + H2O <=> ADP + N-Acetylmuramic acid 6-phosphate (R12755, EC 2.7.1.170). Catalysed by anhydro-N-acetylmuramic acid kinase: FF32_08105.
2. N-Acetylmuramic acid 6-phosphate => N-Acetylmuramate. N-Acetylmuramic acid 6-phosphate + H2O <=> N-Acetylmuramate + Orthophosphate (R11785, EC 3.1.3.105). Catalysed by N-acetyl-D-muramate 6-phosphate phosphatase: FF32_15270.
3. N-Acetylmuramate => N-Acetylmuramic acid alpha-1-phosphate. N-Acetylmuramate + ATP <=> N-Acetylmuramic acid alpha-1-phosphate + ADP (R11024, EC 2.7.1.221). Catalysed by N-acetylmuramate 1-kinase: FF32_01565.
4. N-Acetylmuramic acid alpha-1-phosphate => UDP-N-acetylmuramate. N-Acetylmuramic acid alpha-1-phosphate + UTP <=> UDP-N-acetylmuramate + Diphosphate (R11025, EC 2.7.7.99). Catalysed by N-acetyl-alpha-D-muramate 1-phosphate uridylyltransferase: FF32_01570.

Reaction sequence 6
1. alpha-D-Glucose => alpha-D-Glucose 6-phosphate. ATP + alpha-D-Glucose <=> ADP + alpha-D-Glucose 6-phosphate (R01786, EC 2.7.1.2). Catalysed by glucokinase: FF32_13000.
2. alpha-D-Glucose 6-phosphate => D-Glucose 1-phosphate. D-Glucose 1-phosphate <=> alpha-D-Glucose 6-phosphate (R00959, EC 5.4.2.2). Catalysed by phosphoglucomutase: FF32_18320; phosphomannomutase / phosphoglucomutase: FF32_08710.
3. D-Glucose 1-phosphate => UDP-glucose. UTP + D-Glucose 1-phosphate <=> Diphosphate + UDP-glucose (R00289, EC 2.7.7.9). Catalysed by UTP--glucose-1-phosphate uridylyltransferase: FF32_18315.

Reaction sequence 7
1. UDP-glucose => UDP-glucuronate. UDP-glucose + H2O + 2 NAD+ <=> UDP-glucuronate + 2 NADH + 2 H+ (R00286, EC 1.1.1.22). Catalysed by UDPglucose 6-dehydrogenase: FF32_15260, FF32_16350, FF32_18345.
2. UDP-glucuronate <=> UDP-D-galacturonate (R01385, EC 5.1.3.6). Catalysed by UDP-glucuronate 4-epimerase: FF32_16355.

Reaction sequence 8
1. UDP-N-acetyl-alpha-D-glucosamine <=> UDP-N-acetyl-D-mannosamine (R00420, EC 5.1.3.14). Catalysed by UDP-N-acetylglucosamine 2-epimerase (non-hydrolysing): FF32_18455.
2. UDP-N-acetyl-D-mannosamine => UDP-N-acetyl-D-mannosaminouronate. UDP-N-acetyl-D-mannosamine + 2 NAD+ + H2O <=> UDP-N-acetyl-D-mannosaminouronate + 2 NADH + 2 H+ (R03317, EC 1.1.1.336). Catalysed by UDP-N-acetyl-D-mannosaminuronic acid dehydrogenase: FF32_18450.

Reaction sequence 9 (genes listed for only part of it)
1. Sedoheptulose 7-phosphate <=> D-glycero-alpha-D-manno-Heptose 7-phosphate (R09769, EC 5.3.1.28). Catalysed by D-sedoheptulose 7-phosphate isomerase: FF32_17490.
2. D-glycero-alpha-D-manno-Heptose 7-phosphate => D-glycero-alpha-D-manno-Heptose 1,7-bisphosphate. Reaction R09770. No gene is listed for this step.
3. D-glycero-alpha-D-manno-Heptose 1,7-bisphosphate => D-glycero-alpha-D-manno-Heptose 1-phosphate. D-glycero-alpha-D-manno-Heptose 1,7-bisphosphate + H2O <=> D-glycero-alpha-D-manno-Heptose 1-phosphate + Orthophosphate (R09771, EC 3.1.3.83). Catalysed by D-glycero-D-manno-heptose 1,7-bisphosphate phosphatase: FF32_06285.
4. D-glycero-alpha-D-manno-Heptose 1-phosphate => GDP-D-glycero-alpha-D-manno-heptose. Reaction R09772. No gene is listed for this step.

Reaction sequence 10 (genes listed for only part of it)
1. D-Mannose => D-Mannose 6-phosphate. Reaction R01326. No gene is listed for this step.
2. D-Mannose 6-phosphate <=> D-Mannose 1-phosphate (R01818, EC 5.4.2.8). Catalysed by phosphomannomutase / phosphoglucomutase: FF32_08710.
3. D-Mannose 1-phosphate => GDP-mannose. GTP + D-Mannose 1-phosphate <=> Diphosphate + GDP-mannose (R00885, EC 2.7.7.13). Catalysed by mannose-1-phosphate guanylyltransferase: cpsB (FF32_10820).

Further reactions
UDP-N-acetyl-alpha-D-glucosamine => UDP-2-acetamido-4-dehydro-2,6-dideoxyglucose. UDP-N-acetyl-alpha-D-glucosamine <=> UDP-2-acetamido-4-dehydro-2,6-dideoxyglucose + H2O (R10266, EC 4.2.1.135). Catalysed by UDP-N-acetylglucosamine 4,6-dehydratase: FF32_16370.
D-Glucose 1-phosphate => CDP-glucose. CTP + D-Glucose 1-phosphate <=> Diphosphate + CDP-glucose (R00956, EC 2.7.7.33). Catalysed by glucose-1-phosphate cytidylyltransferase: FF32_09715.
CDP-4-dehydro-6-deoxy-D-glucose => CDP-4-dehydro-3,6-dideoxy-D-glucose. CDP-4-dehydro-3,6-dideoxy-D-glucose + NAD+ + H2O <=> CDP-4-dehydro-6-deoxy-D-glucose + NADH + H+ (R03391, EC 1.17.1.1). Catalysed by CDP-4-dehydro-6-deoxyglucose reductase, E3: FF32_08915.
CDP-4-dehydro-6-deoxy-D-glucose => CDP-4-dehydro-3,6-dideoxy-D-glucose. CDP-4-dehydro-3,6-dideoxy-D-glucose + NADP+ + H2O <=> CDP-4-dehydro-6-deoxy-D-glucose + NADPH + H+ (R03392, EC 1.17.1.1). Catalysed by CDP-4-dehydro-6-deoxyglucose reductase, E3: FF32_08915.
UDP-glucose <=> UDP-alpha-D-galactose (R00291, EC 5.1.3.2). Catalysed by UDP-glucose 4-epimerase: FF32_18535.
alpha-D-Glucose 6-phosphate <=> D-Fructose 6-phosphate (R13199, EC 5.3.1.9). Catalysed by glucose-6-phosphate isomerase: pgi (FF32_12810), FF32_17930.
N-Acetyl-D-glucosamine => N-Acetyl-alpha-D-glucosamine 1-phosphate. N-Acetyl-D-glucosamine + ATP <=> N-Acetyl-alpha-D-glucosamine 1-phosphate + ADP (R08968, EC 2.7.1.162, 2.7.1.-). Catalysed by N-acetylmuramate 1-kinase: FF32_01565.
D-Fructose => D-Fructose 6-phosphate. ATP + D-Fructose <=> ADP + D-Fructose 6-phosphate (R00760, EC 2.7.1.4). Catalysed by fructokinase: FF32_12990.

The pathway described above: Biosynthesis of nucleotide sugars - Halomonas campaniensis
KEGG pathway hcs01250
Class: Pathway map

Modules complete in this genome
CMP-KDO biosynthesis, ribulose-5P => CMP-KDO (M00063)
ADP-LDmanHep biosynthesis, sedoheptulose-7P => ADP-LDmanHep (M00064)
UDP-Glc biosynthesis, Glc => UDP-Glc (M00549)
dTDP-L-Rha biosynthesis, Glc-1P => dTDP-L-Rha (M00793)
UDP-GlcNAc biosynthesis, prokaryotes, Fru-6P => UDP-GlcNAc (M00909)
UDP-MurNAc biosynthesis, Fru-6P => UDP-MurNAc (M00995)
UDP-GlcA/GalA biosynthesis, UDP-Glc => UDP-GlcA => UDP-GalA (M00999)
UDP-ManNAcA biosynthesis, UDP-GlcNAc => UDP-ManNAcA (M01014)
UDP-MurNAc biosynthesis, anhMurNAc => UDP-MurNAc (M00996)
